mycolate biosynthesis in Bifidobacterium adolescentis
Subsystem of protein (wtscott31/megasphaera-mjr8396c-gem), a genome-scale metabolic model of Bifidobacterium adolescentis. It holds 30 reactions and 7 genes.

1. Propanoyl-CoA:carbon-dioxide ligase (ADP-forming) (rxn01355_c0), EC 6.4.1.3
   ATP + H2CO3 + Propionyl-CoA => Phosphate + H+ + ADP + D-methylmalonyl-CoA  (cytosol)
   Genes: WP_038445336.1 and WP_370866488.1

2. Butyryl-[acyl-carrier protein]:malonyl-CoA C-acyltransferase(decarboxylating, oxoacyl- and enoyl-reducing) (rxn05322_c0), EC 2.3.1.85, 2.3.1.86
   H+ + NADH + But-2-enoyl-[acyl-carrier protein] => NAD + Butyryl-ACP  (cytosol)
   Genes: WP_003809451.1 or WP_033499457.1 or WP_038444020.1 or WP_038444429.1 or WP_038445168.1

3. butyryl-[acyl-carrier protein]:malonyl-[acyl-carrier-protein] C-acyltransferase (decarboxylating) (rxn05346_c0), EC 2.3.1.85, 2.3.1.86
   H+ + Butyryl-ACP + Malonyl-acyl-carrierprotein- => CO2 + 3-Oxohexanoyl-[acp] + ACP  (cytosol)
   Genes: WP_003809451.1 or WP_033499457.1 or WP_038444429.1 or WP_038445168.1

4. (3R)-3-Hydroxyhexanoyl-[acyl-carrier-protein]:NADP+ oxidoreductase (rxn05337_c0), EC 2.3.1.85, 2.3.1.86
   NADP + D-3-Hydroxyhexanoyl-[acp] <=> H+ + NADPH + 3-Oxohexanoyl-[acp]  (cytosol)
   Genes: WP_003809451.1 or WP_033499457.1 or WP_038444020.1 or WP_038444429.1 or WP_038445168.1

5. acetyl-CoA:[acyl-carrier-protein] S-acetyltransferase (rxn05349_c0), EC 2.3.1.85, 2.3.1.86
   Acetyl-CoA + ACP <=> CoA + Acetyl-ACP  (cytosol)
   Genes: WP_003809451.1 or WP_033499457.1 or WP_038444429.1 or WP_038445168.1

6. Acyl-[acyl-carrier-protein]:malonyl-[acyl-carrier-protein] C-acyltransferase (decarboxylating) (rxn05347_c0), EC 2.3.1.85, 2.3.1.86
   H+ + Malonyl-acyl-carrierprotein- + Acetyl-ACP => CO2 + Acetoacetyl-ACP + ACP  (cytosol)
   Genes: WP_003809451.1 or WP_033499457.1 or WP_038444429.1 or WP_038445168.1

7. (3R)-3-Hydroxybutanoyl-[acyl-carrier protein]:NADP+ oxidoreductase (rxn05339_c0), EC 2.3.1.85, 2.3.1.86
   NADP + (R)-3-Hydroxybutanoyl-[acyl-carrier protein] <=> H+ + NADPH + Acetoacetyl-ACP  (cytosol)
   Genes: WP_003809451.1 or WP_033499457.1 or WP_038444020.1 or WP_038444429.1 or WP_038445168.1

8. Malonyl-CoA:[acyl-carrier-protein] S-malonyltransferase (rxn05465_c0), EC 2.3.1.85, 2.3.1.86
   Malonyl-CoA + ACP => CoA + Malonyl-acyl-carrierprotein-  (cytosol)
   Genes: WP_003809451.1 or WP_033499457.1 or WP_038444429.1 or WP_038445168.1

9. Octanoyl-[acyl-carrier protein]:malonyl-[acyl-carrier-protein] C-acyltransferase (decarboxylating) (rxn05343_c0), EC 2.3.1.85, 2.3.1.86
   H+ + Octanoyl-ACP + Malonyl-acyl-carrierprotein- => CO2 + 3-oxodecanoyl-acp + ACP  (cytosol)
   Genes: WP_003809451.1 or WP_033499457.1 or WP_038444429.1 or WP_038445168.1

10. (3R)-3-Hydroxydecanoyl-[acyl-carrier-protein]:NADP+ oxidoreductase (rxn05338_c0), EC 2.3.1.85, 2.3.1.86
   H+ + NADPH + 3-oxodecanoyl-acp => NADP + (R)-3-Hydroxydecanoyl-[acyl-carrier protein]  (cytosol)
   Genes: WP_003809451.1 or WP_033499457.1 or WP_038444020.1 or WP_038444429.1 or WP_038445168.1

11. (3R)-3-Hydroxybutanoyl-[acyl-carrier-protein] hydro-lyase (rxn05333_c0), EC 2.3.1.85, 2.3.1.86
   (R)-3-Hydroxydecanoyl-[acyl-carrier protein] <=> H2O + (2E)-Decenoyl-[acp]  (cytosol)
   Genes: WP_003809451.1 or WP_033499457.1 or WP_038444020.1 or WP_038444429.1 or WP_038445168.1

12. Decanoyl-[acyl-carrier protein]:malonyl-CoA C-acyltransferase(decarboxylating, oxoacyl- and enoyl-reducing) (rxn05327_c0), EC 2.3.1.85, 2.3.1.86
   H+ + NADH + (2E)-Decenoyl-[acp] => NAD + Decanoyl-ACP  (cytosol)
   Genes: WP_003809451.1 or WP_033499457.1 or WP_038444020.1 or WP_038444429.1 or WP_038445168.1

13. Decanoyl-[acyl-carrier protein]:malonyl-[acyl-carrier-protein] C-acyltransferase (decarboxylating) (rxn05348_c0), EC 2.3.1.85, 2.3.1.86
   H+ + Decanoyl-ACP + Malonyl-acyl-carrierprotein- => CO2 + 3-oxododecanoyl-acp + ACP  (cytosol)
   Genes: WP_003809451.1 or WP_033499457.1 or WP_038444429.1 or WP_038445168.1

14. (3R)-3-Hydroxydodecanoyl-[acyl-carrier-protein]:NADP+ oxidoreductase (rxn05340_c0), EC 2.3.1.85, 2.3.1.86
   NADP + D-3-Hydroxydodecanoyl-[acp] <=> H+ + NADPH + 3-oxododecanoyl-acp  (cytosol)
   Genes: WP_003809451.1 or WP_033499457.1 or WP_038444020.1 or WP_038444429.1 or WP_038445168.1

15. Tetradecanoyl-[acyl-carrier protein]:malonyl-[acyl-carrier-protein] C-acyltransferase (decarboxylating) (rxn05344_c0), EC 2.3.1.85, 2.3.1.86
   H+ + Myristoyl-ACP + Malonyl-acyl-carrierprotein- => CO2 + 3-oxohexadecanoyl-acp + ACP  (cytosol)
   Genes: WP_003809451.1 or WP_033499457.1 or WP_038444429.1 or WP_038445168.1

16. (3R)-3-Hydroxypalmitoyl-[acyl-carrier-protein]:NADP+ oxidoreductase (rxn05336_c0), EC 2.3.1.85, 2.3.1.86
   NADP + R-3-hydroxypalmitoyl-acyl-carrierprotein- <=> H+ + NADPH + 3-oxohexadecanoyl-acp  (cytosol)
   Genes: WP_003809451.1 or WP_033499457.1 or WP_038444020.1 or WP_038444429.1 or WP_038445168.1

17. dodecanoyl-[acyl-carrier-protein]:malonyl-[acyl-carrier-protein] C-acyltransferase (decarboxylating) (rxn05345_c0), EC 2.3.1.85, 2.3.1.86
   H+ + Dodecanoyl-ACP + Malonyl-acyl-carrierprotein- => CO2 + 3-oxotetradecanoyl-acp + ACP  (cytosol)
   Genes: WP_003809451.1 or WP_033499457.1 or WP_038444429.1 or WP_038445168.1

18. (3R)-3-Hydroxytetradecanoyl-[acyl-carrier-protein]:NADP+ oxidoreductase (rxn05342_c0), EC 2.3.1.85, 2.3.1.86
   NADP + HMA <=> H+ + NADPH + 3-oxotetradecanoyl-acp  (cytosol)
   Genes: WP_003809451.1 or WP_033499457.1 or WP_038444020.1 or WP_038444429.1 or WP_038445168.1

19. hexanoyl-[acyl-carrier protein]:malonyl-[acyl-carrier-protein] C-acyltransferase (decarboxylating) (rxn05350_c0), EC 2.3.1.85, 2.3.1.86
   H+ + Hexanoyl-ACP + Malonyl-acyl-carrierprotein- => CO2 + 3-oxooctanoyl-acp + ACP  (cytosol)
   Genes: WP_003809451.1 or WP_033499457.1 or WP_038444429.1 or WP_038445168.1

20. (3R)-3-Hydroxyoctanoyl-[acyl-carrier-protein]:NADP+ oxidoreductase (rxn05341_c0), EC 2.3.1.85, 2.3.1.86
   NADP + (R)-3-Hydroxyoctanoyl-[acyl-carrier protein] <=> H+ + NADPH + 3-oxooctanoyl-acp  (cytosol)
   Genes: WP_003809451.1 or WP_033499457.1 or WP_038444020.1 or WP_038444429.1 or WP_038445168.1

21. Dodecanoyl-[acyl-carrier protein]:malonyl-CoA C-acyltransferase(decarboxylating, oxoacyl- and enoyl-reducing) (rxn05324_c0), EC 2.3.1.85, 2.3.1.86
   H+ + NADH + (2E)-Dodecenoyl-[acp] => NAD + Dodecanoyl-ACP  (cytosol)
   Genes: WP_003809451.1 or WP_033499457.1 or WP_038444020.1 or WP_038444429.1 or WP_038445168.1

22. (3R)-3-Hydroxybutanoyl-[acyl-carrier-protein] hydro-lyase (rxn05330_c0), EC 2.3.1.85, 2.3.1.86
   D-3-Hydroxyhexanoyl-[acp] <=> H2O + (2E)-Hexenoyl-[acp]  (cytosol)
   Genes: WP_003809451.1 or WP_033499457.1 or WP_038444020.1 or WP_038444429.1 or WP_038445168.1

23. Hexanoyl-[acyl-carrier protein]:malonyl-CoA C-acyltransferase(decarboxylating, oxoacyl- and enoyl-reducing) (rxn05326_c0), EC 2.3.1.85, 2.3.1.86
   H+ + NADH + (2E)-Hexenoyl-[acp] => NAD + Hexanoyl-ACP  (cytosol)
   Genes: WP_003809451.1 or WP_033499457.1 or WP_038444020.1 or WP_038444429.1 or WP_038445168.1

24. (3R)-3-Hydroxypalmitoyl-[acyl-carrier-protein] hydro-lyase (rxn05332_c0), EC 2.3.1.85, 2.3.1.86
   R-3-hydroxypalmitoyl-acyl-carrierprotein- <=> H2O + (2E)-Hexadecenoyl-[acp]  (cytosol)
   Genes: WP_003809451.1 or WP_033499457.1 or WP_038444020.1 or WP_038444429.1 or WP_038445168.1

25. Hexadecanoyl-[acyl-carrier protein]:malonyl-CoA C-acyltransferase(decarboxylating, oxoacyl- and enoyl-reducing) (rxn05328_c0), EC 2.3.1.85, 2.3.1.86
   H+ + NADH + (2E)-Hexadecenoyl-[acp] => NAD + hexadecanoyl-acp  (cytosol)
   Genes: WP_003809451.1 or WP_033499457.1 or WP_038444020.1 or WP_038444429.1 or WP_038445168.1

26. (3R)-3-Hydroxybutanoyl-[acyl-carrier-protein] hydro-lyase (rxn05334_c0), EC 2.3.1.85, 2.3.1.86
   (R)-3-Hydroxyoctanoyl-[acyl-carrier protein] => H2O + (2E)-Octenoyl-[acp]  (cytosol)
   Genes: WP_003809451.1 or WP_033499457.1 or WP_038444020.1 or WP_038444429.1 or WP_038445168.1

27. Octanoyl-[acyl-carrier protein]:malonyl-CoA C-acyltransferase(decarboxylating, oxoacyl- and enoyl-reducing) (rxn05325_c0), EC 2.3.1.85, 2.3.1.86
   H+ + NADH + (2E)-Octenoyl-[acp] => NAD + Octanoyl-ACP  (cytosol)
   Genes: WP_003809451.1 or WP_033499457.1 or WP_038444020.1 or WP_038444429.1 or WP_038445168.1

28. (3R)-3-Hydroxypalmitoyl-[acyl-carrier-protein] hydro-lyase (rxn05335_c0), EC 2.3.1.85, 2.3.1.86
   HMA <=> H2O + (2E)-Tetradecenoyl-[acp]  (cytosol)
   Genes: WP_003809451.1 or WP_033499457.1 or WP_038444020.1 or WP_038444429.1 or WP_038445168.1

29. Tetradecanoyl-[acyl-carrier protein]:malonyl-CoA C-acyltransferase(decarboxylating, oxoacyl- and enoyl-reducing) (rxn05323_c0), EC 2.3.1.85, 2.3.1.86
   H+ + NADH + (2E)-Tetradecenoyl-[acp] => NAD + Myristoyl-ACP  (cytosol)
   Genes: WP_003809451.1 or WP_033499457.1 or WP_038444020.1 or WP_038444429.1 or WP_038445168.1

30. butanoyl-CoA:carbon-dioxide ligase (ADP-forming) (rxn14157_c0), EC 6.4.1.3
   4 H+ + ATP + H2CO3 + Butyryl-CoA => Phosphate + ADP + Ethylmalonyl-CoA  (cytosol)
   Genes: WP_038445336.1 and WP_370866488.1